One subsystem of SRR9205872.asm1 (Gibbons-Lab/2021_microbiome_course_data), a genome-scale metabolic model of an organism or community that the file does not name: 123 reactions and 102 genes.
The model file names no subsystems; reactions are grouped by the subsystem or pathway that their identifiers have in BiGG, VMH, KEGG or MetaCyc, so a group may be only a fragment of its pathway.

- Chorismate + L-Glutamine => 4-amino-4-deoxychorismate + L-Glutamate in the cytosol. 4-amino-4-deoxychorismate synthase (EC 2.6.1.85), encoded by k141_1890_42 or k141_198_6 or k141_198_7 or (k141_198_6 and k141_198_7).
- 4-amino-4-deoxychorismate => 4-Aminobenzoate + H+ + Pyruvate in the cytosol. 4-aminobenzoate synthase (EC 4.1.3.38), encoded by k141_1010_5 or k141_1890_42 or k141_198_7.
- 4-Aminobenzoate + 6-hydroxymethyl-dihydropterin pyrophosphate => Dihydropteroate + Diphosphate in the cytosol. Dihydropteroate synthase (EC 2.5.1.15), encoded by k141_922_13.
- ATP + Dihydropteroate + L-Glutamate => ADP + 7,8-Dihydrofolate + H+ + Phosphate in the cytosol. Dihydrofolate synthase (EC 6.3.2.12, 6.3.2.17), encoded by k141_1226_29.
- 7,8-Dihydrofolate + H+ + NADPH <=> NADP+ + 5,6,7,8-Tetrahydrofolate in the cytosol. Dihydrofolate reductase (EC 1.5.1.3), encoded by k141_448_6 or k141_790_1 or k141_881_1.
- Glyceraldehyde 3-phosphate + H+ + Pyruvate => CO2 + 1-deoxy-D-xylulose 5-phosphate in the cytosol. 1-deoxy-D-xylulose 5-phosphate synthase (EC 2.2.1.7), encoded by k141_2083_17 or k141_849_5.
- 1-deoxy-D-xylulose 5-phosphate + H+ + NADPH => 2-C-methyl-D-erythritol 4-phosphate + NADP+ in the cytosol. 1-deoxy-D-xylulose reductoisomerase (EC 1.1.1.267), encoded by k141_1517_27.
- 2-C-methyl-D-erythritol 4-phosphate + CTP + H+ => 4-(cytidine 5'-diphospho)-2-C-methyl-D-erythritol + Diphosphate in the cytosol. 2-C-methyl-D-erythritol 4-phosphate cytidylyltransferase (EC 2.7.7.60), encoded by k141_1839_31 or k141_1993_44.
- 4-(cytidine 5'-diphospho)-2-C-methyl-D-erythritol + ATP => 2-phospho-4-(cytidine 5'-diphospho)-2-C-methyl-D-erythritol + ADP + H+ in the cytosol. 4-(cytidine 5'-diphospho)-2-C-methyl-D-erythritol kinase (EC 2.7.1.148), encoded by k141_952_23.
- 2-phospho-4-(cytidine 5'-diphospho)-2-C-methyl-D-erythritol => 2-C-methyl-D-erythritol 2,4-cyclodiphosphate + CMP in the cytosol. 2-C-methyl-D-erythritol 2,4-cyclodiphosphate synthase (EC 4.6.1.12), encoded by k141_1993_44.
- 2-C-methyl-D-erythritol 2,4-cyclodiphosphate + NADH => 1-hydroxy-2-methyl-2-(E)-butenyl 4-diphosphate + H2O + NAD+ in the cytosol. 2C-methyl-D-erythritol 2,4 cyclodiphosphate dehydratase, encoded by k141_1185_32.
- 1-hydroxy-2-methyl-2-(E)-butenyl 4-diphosphate + H+ + NADH => Dimethylallyl diphosphate + H2O + NAD+ in the cytosol. 1-hydroxy-2-methyl-2-(E)-butenyl 4-diphosphate reductase (dmpp) (EC 1.17.1.2), encoded by k141_790_15 or k141_982_90.
- Dimethylallyl diphosphate + Isopentenyl diphosphate => Geranyl diphosphate + Diphosphate in the cytosol. Dimethylallyltranstransferase (EC 2.5.1.1), encoded by k141_772_46 or k141_790_12.
- Geranyl diphosphate + Isopentenyl diphosphate => Farnesyl diphosphate + Diphosphate in the cytosol. Geranyltranstransferase (EC 2.5.1.10), encoded by k141_2216_19 or k141_772_46 or k141_790_12.
- Farnesyl diphosphate + 5 Isopentenyl diphosphate => All-trans-Octaprenyl diphosphate + 5 Diphosphate in the cytosol. Octaprenyl pyrophosphate synthase (EC 2.5.1.90), encoded by k141_772_46.
- 1,4-Dihydroxy-2-naphthoate + H+ + All-trans-Octaprenyl diphosphate => 2-Demethylmenaquinol 8 + CO2 + Diphosphate in the cytosol. 1,4-dihydroxy-2-naphthoate octaprenyltransferase (EC 2.5.1.74), encoded by k141_881_23.
- 2-Demethylmenaquinol 8 + S-Adenosyl-L-methionine => S-Adenosyl-L-homocysteine + H+ + Menaquinol 8 in the cytosol. S-adenosylmethione:2-demthylmenaquinole methyltransferase (menaquinone 8) (EC 2.1.1.163), encoded by k141_196_24.
- 4-Hydroxybenzoate + All-trans-Octaprenyl diphosphate => 3-Octaprenyl-4-hydroxybenzoate + Diphosphate in the cytosol. Hydroxybenzoate octaprenyltransferase (EC 2.5.1.39), no gene assigned.
- 3-Octaprenyl-4-hydroxybenzoate + H+ => 2-Octaprenylphenol + CO2 in the cytosol. Octaprenyl-hydroxybenzoate decarboxylase (EC 4.1.1.98), no gene assigned.
- 2-Octaprenylphenol + H+ + NADPH + O2 => 2-Octaprenyl-6-hydroxyphenol + H2O + NADP+ in the cytosol. 2-Octaprenylphenol hydroxylase (NADPH), encoded by k141_2507_2.
- Farnesyl diphosphate + 8 Isopentenyl diphosphate + H+ => 8 Diphosphate + Undecaprenyl diphosphate in the cytosol. Undecaprenyl diphosphate synthase (EC 2.5.1.31), encoded by k141_2216_19 or (k141_2216_19 and k141_772_46).
- 1-hydroxy-2-methyl-2-(E)-butenyl 4-diphosphate + H+ + NADH => H2O + Isopentenyl diphosphate + NAD+ in the cytosol. 1-hydroxy-2-methyl-2-(E)-butenyl 4-diphosphate reductase (ipdp) (EC 1.17.1.2), encoded by k141_790_15 or k141_982_90.
- 1-deoxy-D-xylulose 5-phosphate + NAD+ + O-Phospho-4-hydroxy-L-threonine => CO2 + 2 H2O + H+ + NADH + Pyridoxine 5'-phosphate + Phosphate in the cytosol. Pyridoxine 5'-phosphate synthase, encoded by k141_1839_26 or k141_982_68 or (k141_1839_26 and k141_982_68).
- O2 + Pyridoxine 5'-phosphate => Hydrogen peroxide + Pyridoxal 5'-phosphate in the cytosol. Pyridoxine 5'-phosphate oxidase (EC 1.4.3.5), encoded by k141_1904_148.
- D-Alanine + Pyridoxal 5'-phosphate => Pyridoxamine 5'-phosphate + Pyruvate in the cytosol. D-alanine transaminase, encoded by k141_1004_59.
- H2O + Pyridoxamine 5'-phosphate => Phosphate + Pyridoxamine in the cytosol. Hypothetical enyme (EC 3.1.3.74), no gene assigned.
- H2O + O2 + Pyridoxamine 5'-phosphate => Hydrogen peroxide + Ammonium + Pyridoxal 5'-phosphate in the cytosol. Pyridoxamine 5'-phosphate oxidase (EC 1.4.3.5), encoded by k141_1904_148.
- L-Alanine + Pyridoxal 5'-phosphate => Pyridoxamine 5'-phosphate + Pyruvate in the cytosol. Alanine transaminase, encoded by k141_1004_59.
- NAD+ + Pyridoxine 5'-phosphate => H+ + NADH + Pyridoxal 5'-phosphate in the cytosol. Pyridoxine 5'-phosphate oxidase (anaerboic, no gene assigned.
- ATP + L-Cysteine + 1-deoxy-D-xylulose 5-phosphate + L-Tyrosine => 4-Hydroxy-benzyl alcohol + 4-Methyl-5-(2-phosphoethyl)-thiazole + L-Alanine + AMP + CO2 + H2O + H+ + Diphosphate in the cytosol. Thiazole phosphate synthesis, encoded by k141_1425_31 or k141_1425_34 or k141_2009_24 or k141_922_7 or (k141_2009_24 and k141_922_7) or (k141_1425_31 and k141_1425_32 and k141_1425_34) or (k141_1425_31 and k141_1425_32 and k141_1425_34 and k141_2009_24).
- 2-Methyl-4-amino-5-hydroxymethylpyrimidine diphosphate + 4-Methyl-5-(2-phosphoethyl)-thiazole + H+ => Diphosphate + Thiamin monophosphate in the cytosol. Thiamine-phosphate diphosphorylase (EC 2.5.1.3), encoded by k141_1425_29 or k141_1425_35.
- ATP + Thiamin monophosphate => ADP + Thiamine diphosphate in the cytosol. Thiamine-phosphate kinase (EC 2.7.4.16), encoded by k141_44_2.
- 2-Oxoglutarate + H+ + Thiamine diphosphate => CO2 + Succinate semialdehyde-thiamin diphosphate anion in the cytosol. 2-oxoglutarate decarboxylase (EC 4.1.1.71), encoded by k141_198_85.
- Isochorismate + Succinate semialdehyde-thiamin diphosphate anion => 2-Succinyl-6-hydroxy-2,4-cyclohexadiene-1-carboxylate + Pyruvate + Thiamine diphosphate in the cytosol. 2-succinyl-6-hydroxy-2,4-cyclohexadiene 1-carboxylate synthase, encoded by k141_198_85.
- 2-Succinyl-6-hydroxy-2,4-cyclohexadiene-1-carboxylate => H2O + O-Succinylbenzoate in the cytosol. O-succinylbenzoate-CoA synthase (EC 4.2.1.113), no gene assigned.
- ATP + CoA + O-Succinylbenzoate => AMP + Diphosphate + O-Succinylbenzoyl-CoA in the cytosol. O-succinylbenzoate-CoA ligase (EC 6.2.1.26), encoded by k141_1185_74.
- H+ + O-Succinylbenzoyl-CoA => 1,4-dihydroxy-2-napthoyl-CoA + H2O in the cytosol. 1,4-dihydroxy-2-napthoyl-CoA synthase, encoded by k141_198_84.
- 1,4-dihydroxy-2-napthoyl-CoA + H2O => CoA + 1,4-Dihydroxy-2-naphthoate + H+ in the cytosol. 1,4-dihydroxy-2-napthoyl-CoA thioesterase, encoded by k141_184_58.
- O-Succinylbenzoyl-CoA => CoA + 1,4-Dihydroxy-2-naphthoate in the cytosol. Naphthoate synthase (EC 4.1.3.36), encoded by k141_198_84.
- H2O + Thiamine diphosphate => H+ + Phosphate + Thiamin monophosphate in the cytosol. Thiamin pyrophosphatase (EC 3.6.1.-, 3.6.1.15), encoded by k141_772_63.
- L-Alanine + H+ + Pimeloyl-CoA <=> 8-Amino-7-oxononanoate + CO2 + CoA in the cytosol. 8-amino-7-oxononanoate synthase (EC 2.3.1.47), encoded by k141_1143_40 or k141_198_44.
- 8-Amino-7-oxononanoate + S-Adenosyl-L-methionine <=> S-Adenosyl-4-methylthio-2-oxobutanoate + 7,8-Diaminononanoate in the cytosol. Adenosylmethionine-8-amino-7-oxononanoate transaminase (EC 2.6.1.62), encoded by k141_198_43.
- ATP + CO2 + 7,8-Diaminononanoate => ADP + Dethiobiotin + 3 H+ + Phosphate in the cytosol. Dethiobiotin synthase (EC 6.3.3.3), encoded by k141_198_47.
- L-Cysteine + Dethiobiotin <=> L-Alanine + Biotin + 2 H+ in the cytosol. Biotin synthase (ala-L producing), encoded by k141_198_43.
- Dethiobiotin + 2 Sulfur <=> Biotin + Hydrogen sulfide in the cytosol. Biotin synthase (EC 2.8.1.6), encoded by k141_198_43.
- S-Adenosyl-L-methionine + Dethiobiotin + Sulfur => Biotin + 5'-Deoxyadenosine + H+ + L-Methionine in the cytosol. Biotin synthase (EC 2.8.1.6), encoded by k141_198_43.
- 5'-Deoxyadenosine + H2O => 5'-deoxyribose + Adenine in the cytosol. 5'-deoxyadenosine nuclosidase, encoded by k141_1185_76 or k141_343_32.
- 2 S-Adenosyl-L-methionine + Dethiobiotin + Sulfur => Biotin + 2 5'-Deoxyadenosine + 2 L-Methionine in the cytosol. DTBTST, encoded by k141_198_43.
- ATP + L-Glutamate + TRNA (Glu) => AMP + L-Glutamyl-tRNA(Glu) + Diphosphate in the cytosol. Glutamyl-tRNA synthetase (EC 6.1.1.17, 6.1.1.24), encoded by k141_1226_19 or k141_99_7.
- L-Glutamyl-tRNA(Glu) + H+ + NADPH => L-Glutamate 1-semialdehyde + NADP+ + TRNA (Glu) in the cytosol. Glutamyl-tRNA reductase (EC 1.2.1.70), no gene assigned.
- L-Glutamate 1-semialdehyde <=> 5-Amino-4-oxopentanoate in the cytosol. Glutamate-1-semialdehyde aminotransferase (EC 5.4.3.8), no gene assigned.
- 2 5-Amino-4-oxopentanoate => 2 H2O + H+ + Porphobilinogen in the cytosol. Porphobilinogen synthase (EC 4.2.1.24), no gene assigned.
- H2O + 4 Porphobilinogen => Hydroxymethylbilane + 4 Ammonium in the cytosol. Hydroxymethylbilane synthase (EC 2.5.1.61, 4.3.1.8), no gene assigned.
- Hydroxymethylbilane => H2O + Uroporphyrinogen III in the cytosol. Uroporphyrinogen-III synthase (EC 4.2.1.75), no gene assigned.
- 2 S-Adenosyl-L-methionine + Uroporphyrinogen III => 2 S-Adenosyl-L-homocysteine + Dihydrosirohydrochlorin + H+ in the cytosol. Uroporphyrinogen methyltransferase (EC 2.1.1.107), encoded by k141_198_103 or k141_198_112.
- Dihydrosirohydrochlorin + NAD+ => H+ + NADH + Sirohydrochlorin in the cytosol. Sirohydrochlorin dehydrogenase (NAD) (EC 1.3.1.76), encoded by k141_198_103 or k141_198_112.
- Fe2+ + Sirohydrochlorin => 3 H+ + Siroheme in the cytosol. Sirohydrochlorin ferrochelatase (EC 4.99.1.4), encoded by k141_198_103 or k141_198_112.
- 4 H+ + Uroporphyrinogen III => 4 CO2 + Coproporphyrinogen III in the cytosol. Uroporphyrinogen decarboxylase (uroporphyrinogen III) (EC 4.1.1.37), no gene assigned.
- Coproporphyrinogen III + 2 H+ + O2 => 2 CO2 + 2 H2O + Protoporphyrinogen IX in the cytosol. Coproporphyrinogen oxidase (O2 required) (EC 1.3.3.3), encoded by k141_1839_79.
- 1.5 O2 + Protoporphyrinogen IX => 3 H2O + Protoporphyrin in the cytosol. Protoporphyrinogen oxidase (aerobic) (EC 1.3.3.4), encoded by k141_2216_22.
- Fe2+ + Protoporphyrin => 2 H+ + Protoheme in the cytosol. Ferrochelatase (EC 4.99.1.1), no gene assigned.
- 2 S-Adenosyl-L-methionine + Coproporphyrinogen III => 2 CO2 + 2 5'-Deoxyadenosine + 2 L-Methionine + Protoporphyrinogen IX in the cytosol. Oxygen Independent coproporphyrinogen-III oxidase (EC 1.3.98.3, 1.3.99.22), encoded by k141_1839_79.
- L-Glutamate + 2-Oxo-3-hydroxy-4-phosphobutanoate <=> 2-Oxoglutarate + O-Phospho-4-hydroxy-L-threonine in the cytosol. O-Phospho-4-hydroxy-L-threonine:2-oxoglutarate aminotransferase (EC 2.6.1.52), encoded by k141_1904_33 or k141_343_18.
- 2-Oxoglutarate + H+ + Isochorismate => 2-succinyl-5-enolpyruvyl-6-hydroxy-3-cyclohexene-1-carboxylate + CO2 in the cytosol. 2-succinyl-5-enolpyruvyl-6-hydroxy-3-cyclohexene-1-carboxylate synthase (EC 2.2.1.9), encoded by k141_198_85.
- 2-succinyl-5-enolpyruvyl-6-hydroxy-3-cyclohexene-1-carboxylate => 2-Succinyl-6-hydroxy-2,4-cyclohexadiene-1-carboxylate + Pyruvate in the cytosol. 2-succinyl-6-hydroxy-2,4-cyclohexadiene 1-carboxylate synthase (EC 4.2.99.20), encoded by k141_198_85.
- H2O + O-Phospho-4-hydroxy-L-threonine => 4-Hydroxy-L-threonine + Phosphate in the cytosol. 4-Hydroxy-L-threonine synthase (EC 4.2.3.1), encoded by k141_197_10.
- 4-Hydroxy-L-threonine + ATP => ADP + H+ + O-Phospho-4-hydroxy-L-threonine in the cytosol. 4-Hydroxy-L-threonine kinase (EC 2.7.1), no gene assigned.
- Adenosyl cobinamide + ATP => Adenosyl cobinamide phosphate + ADP + H+ in the cytosol. Adenosyl cobinamide kinase (EC 2.7.1.156), encoded by k141_198_76.
- 2-Demethylmenaquinone 8 + S-Adenosyl-L-methionine => S-Adenosyl-L-homocysteine + H+ + Menaquinone 8 in the cytosol. S-adenosylmethione:2-demethylmenaquinone methyltransferase, encoded by k141_196_24.
- L-Aspartate + Menaquinone 8 => H+ + Iminoaspartate + Menaquinol 8 in the cytosol. L-aspartate oxidase, encoded by k141_1041_7.
- Dihydroxyacetone phosphate + Iminoaspartate => 2 H2O + Phosphate + Quinolinate in the cytosol. Quinolinate synthase (EC 2.5.1.72), encoded by k141_772_65.
- 2 H+ + 5-Phospho-alpha-D-ribose 1-diphosphate + Quinolinate => CO2 + Nicotinate D-ribonucleotide + Diphosphate in the cytosol. Nicotinate-nucleotide diphosphorylase (carboxylating) (EC 2.4.2.19), encoded by k141_1226_2.
- 5-amino-1-(5-phospho-D-ribosyl)imidazole + H2O + NAD+ => 4-Amino-2-methyl-5-phosphomethylpyrimidine + 2 Formate + 3 H+ + NADH in the cytosol. 4-amino-2-methyl-5-phosphomethylpyrimidine synthetase, encoded by k141_1425_33.
- 4-Amino-2-methyl-5-phosphomethylpyrimidine + ATP => 2-Methyl-4-amino-5-hydroxymethylpyrimidine diphosphate + ADP in the cytosol. Phosphomethylpyrimidine kinase (EC 2.7.4.7), encoded by k141_1425_29.
- L-Aspartate + H+ => Beta-Alanine + CO2 in the cytosol. Aspartate 1-decarboxylase (EC 4.1.1.11, 4.1.1.15), encoded by k141_198_125 or k141_982_147.
- Beta-Alanine + ATP + (R)-Pantoate => AMP + H+ + (R)-Pantothenate + Diphosphate in the cytosol. Pantothenate synthase (EC 6.3.2.1), encoded by k141_982_148.
- L-Aspartate + Ubiquinone-8 => H+ + Iminoaspartate + Ubiquinol-8 in the cytosol. L-aspartate oxidase, encoded by k141_1041_7.
- L-Aspartate + Fumarate => H+ + Iminoaspartate + Succinate in the cytosol. L-aspartate oxidase (EC 1.5.99), encoded by k141_1041_7.
- L-Aspartate + O2 => Hydrogen peroxide + H+ + Iminoaspartate in the cytosol. L-aspartate oxidase (EC 1.4.3.16), encoded by k141_1041_7.
- ATP + CoA + Pimelate => AMP + Pimeloyl-CoA + Diphosphate in the cytosol. 6-carboxyhexanoate-CoA ligase (EC 6.2.1.14), no gene assigned.
- D-Ribulose 5-phosphate => 3,4-dihydroxy-2-butanone 4-phosphate + Formate in the cytosol. 3,4-Dihydroxy-2-butanone-4-phosphate synthase (EC 4.1.99.12), encoded by k141_666_9.
- 4-(1-D-Ribitylamino)-5-aminouracil + 3,4-dihydroxy-2-butanone 4-phosphate => 6,7-Dimethyl-8-(1-D-ribityl)lumazine + 2 H2O + Phosphate in the cytosol. Riboflavin synthase (EC 2.5.1.78, 2.5.1.9), encoded by k141_1226_16 or k141_982_169 or (k141_1226_16 and k141_982_169).
- 2 6,7-Dimethyl-8-(1-D-ribityl)lumazine => 4-(1-D-Ribitylamino)-5-aminouracil + Riboflavin C17H20N4O6 in the cytosol. Riboflavin synthase (EC 2.5.1.9), encoded by k141_1226_16 or k141_982_169 or (k141_1226_16 and k141_982_169).
- ATP + Riboflavin C17H20N4O6 => ADP + FMN C17H19N4O9P + H+ in the cytosol. Riboflavin kinase (EC 2.7.1.26), encoded by k141_1185_20.
- ATP + FMN C17H19N4O9P + H+ => FAD + Diphosphate in the cytosol. FMN adenylyltransferase (EC 2.7.7.2), encoded by k141_1185_20.
- FMN C17H19N4O9P + H+ + NADPH => Reduced FMN + NADP+ in the cytosol. FMN reductase (EC 1.5.1.-, 1.5.1.38, 1.5.1.39), encoded by k141_1425_14.
- 2,3-dihydroxybenzoylserine + H2O => 2,3-Dihydroxybenzoate + L-Serine in the cytosol. 2,3-dihydroxybenzoylserine hydrolase, no gene assigned.
- 2,3-Dihydro-2,3-dihydroxybenzoate + NAD+ <=> 2,3-Dihydroxybenzoate + H+ + NADH in the cytosol. 2,3-dihydro-2,3-dihydroxybenzoate dehydrogenase (EC 1.3.1.28), encoded by k141_448_6.
- ATP + 1-deoxy-D-xylulose => ADP + 1-deoxy-D-xylulose 5-phosphate + H+ in the cytosol. 1-Deoxy-D-xylulose kinase (EC 2.7.1), encoded by k141_1425_43.
- D-Erythrose 4-phosphate + H2O + NAD+ <=> 4-Phospho-D-erythronate + 2 H+ + NADH in the cytosol. Erythrose 4-phosphate dehydrogenase (EC 1.2.1.72), encoded by k141_982_159.
- 4-Phospho-D-erythronate + NAD+ <=> H+ + NADH + 2-Oxo-3-hydroxy-4-phosphobutanoate in the cytosol. Erythronate 4-phosphate (4per) dehydrogenase (EC 1.1.1.290), encoded by k141_537_23 or k141_636_103.
- ATP + GDP => AMP + H+ + Guanosine 3',5'-bis(diphosphate) in the cytosol. GDP diphosphokinase (EC 2.7.6.5), encoded by k141_1890_22 or k141_952_19.
- H2O + Guanosine 3',5'-bis(diphosphate) => GDP + Diphosphate in the cytosol. Guanosine-3',5'-bis(diphosphate) 3'-diphosphatase (EC 3.1.7.2), encoded by k141_1890_22 or k141_982_84.
- Oxidized glutathione + H+ + NADPH <=> 2 Reduced glutathione + NADP+ in the cytosol. Glutathione oxidoreductase (EC 1.8.1.7), encoded by k141_1226_6 or k141_198_109.
- GTP + H2O => 2-Amino-4-hydroxy-6-(erythro-1,2,3-trihydroxypropyl)dihydropteridine triphosphate + Formate + H+ in the cytosol. GTP cyclohydrolase I (EC 3.5.4.16), encoded by k141_1839_38.
- 2-Amino-4-hydroxy-6-(erythro-1,2,3-trihydroxypropyl)dihydropteridine triphosphate + H2O => Dihydroneopterin monophosphate + H+ + Diphosphate in the cytosol. Dihydroneopterin triphosphate pyrophosphatase (EC 3.6.1.67), encoded by k141_1185_50 or k141_1917_68 or k141_2124_16.
- Dihydroneopterin monophosphate + H2O => Dihydroneopterin + Phosphate in the cytosol. Dihydroneopterin monophosphate dephosphorylase (EC 3.6.1.-), encoded by k141_1839_55 or k141_1917_68 or k141_2124_16.
- Dihydroneopterin <=> 6-hydroxymethyl dihydropterin + Glycolaldehyde in the cytosol. Dihydroneopterin aldolase reversible (EC 4.1.2.25), encoded by k141_903_26.
- 6-hydroxymethyl dihydropterin + ATP => 6-hydroxymethyl-dihydropterin pyrophosphate + AMP + H+ in the cytosol. 6-hydroxymethyl-dihydropterin pyrophosphokinase (EC 2.7.6.3), encoded by k141_419_2.
- GTP + 3 H2O => 2,5-Diamino-6-(ribosylamino)-4-(3H)-pyrimidinone 5'-phosphate + Formate + 2 H+ + Diphosphate in the cytosol. GTP cyclohydrolase II (25drapp) (EC 3.5.4.25), encoded by k141_666_9.
- 2,5-Diamino-6-(ribosylamino)-4-(3H)-pyrimidinone 5'-phosphate + H2O + H+ => 5-Amino-6-(5'-phosphoribosylamino)uracil + Ammonium in the cytosol. Diaminohydroxyphosphoribosylaminopryrimidine deaminase (25drapp) (EC 3.5.4.26), encoded by k141_2216_21.
- 5-Amino-6-(5'-phosphoribosylamino)uracil + H+ + NADPH => 5-Amino-6-(5'-phosphoribitylamino)uracil + NADP+ in the cytosol. 5-amino-6-(5-phosphoribosylamino)uracil reductase (EC 1.1.1.193), encoded by k141_2216_21.
- 5-Amino-6-(5'-phosphoribitylamino)uracil + H2O => 4-(1-D-Ribitylamino)-5-aminouracil + Phosphate in the cytosol. Pyrimidine phosphatase (EC 3.1.3.-, 3.1.3.104), encoded by k141_196_4 or (k141_1226_16 and k141_982_169).
- ATP + GTP => AMP + Guanosine 3'-diphosphate 5'-triphosphate + H+ in the cytosol. GTP diphosphokinase (EC 2.7.6.5), encoded by k141_1890_22 or k141_952_19.
- Guanosine 3'-diphosphate 5'-triphosphate + H2O => GTP + Diphosphate in the cytosol. Guanosine 3'-diphosphate 5'-triphosphate 3'-diphosphatase (EC 3.1.7.2), encoded by k141_1890_22 or k141_982_84.
- 4-Methyl-5-(2-hydroxyethyl)-thiazole + ATP => 4-Methyl-5-(2-phosphoethyl)-thiazole + ADP + H+ in the cytosol. Hydroxyethylthiazole kinase (EC 2.7.1.50), encoded by k141_1425_35 or k141_1839_30.
- 4-Amino-5-hydroxymethyl-2-methylpyrimidine + ATP => 4-Amino-2-methyl-5-phosphomethylpyrimidine + ADP + H+ in the cytosol. Hydroxymethylpyrimidine kinase (ATP) (EC 2.7.1.49), encoded by k141_1425_29.
- Chorismate <=> Isochorismate in the cytosol. Isochorismate synthase (EC 5.4.4.2), encoded by k141_1890_42 or k141_198_85 or k141_198_86.
- H2O + Isochorismate => 2,3-Dihydro-2,3-dihydroxybenzoate + Pyruvate in the cytosol. Isochorismatase (EC 3.3.2.1), no gene assigned.
- 3-Methyl-2-oxobutanoate + H2O + 5,10-Methylenetetrahydrofolate => 2-Dehydropantoate + 5,6,7,8-Tetrahydrofolate in the cytosol. 3-methyl-2-oxobutanoate hydroxymethyltransferase (EC 2.1.2.11), encoded by k141_952_16.
- 2-Dehydropantoate + H+ + NADPH => NADP+ + (R)-Pantoate in the cytosol. 2-dehydropantoate 2-reductase (EC 1.1.1.169), encoded by k141_790_24.
- H2O + NAD+ => AMP + 2 H+ + NMN in the cytosol. NAD diphosphatase (EC 3.6.1.22, 3.6.1.9), encoded by k141_1143_64 or k141_1425_46 or k141_198_119.
- ATP + H+ + NMN => NAD+ + Diphosphate in the cytosol. Nicotinamide-nucleotide adenylyltransferase (EC 2.7.7.1, 2.7.7.18), encoded by k141_1517_18.
- H2O + NMN => Ammonium + Nicotinate D-ribonucleotide in the cytosol. Nicotinamide-nucleotide amidase (EC 3.5.1.42), encoded by k141_1143_89.
- ATP + NAD+ => ADP + H+ + NADP+ in the cytosol. NAD kinase (EC 2.7.1.23), encoded by k141_1839_25.
- ATP + Deamino-NAD+ + Ammonium => AMP + H+ + NAD+ + Diphosphate in the cytosol. NAD synthase (nh3) (EC 6.3.1.5, 6.3.5.1), encoded by k141_281_22.
- D-4'-Phosphopantothenate + CTP + L-Cysteine => N-((R)-4-Phosphopantothenoyl)-L-cysteine + CMP + H+ + Diphosphate in the cytosol. Phosphopantothenate-cysteine ligase (EC 6.3.2.5), encoded by k141_1226_34.
- N-((R)-4-Phosphopantothenoyl)-L-cysteine + H+ => CO2 + Pantetheine 4'-phosphate in the cytosol. Phosphopantothenoylcysteine decarboxylase (EC 4.1.1.36), encoded by k141_1226_34.
- ATP + H+ + Pantetheine 4'-phosphate => Dephospho-CoA + Diphosphate in the cytosol. Pantetheine-phosphate adenylyltransferase (EC 2.7.7.3), encoded by k141_1185_140.
- ATP + Dephospho-CoA => ADP + CoA + H+ in the cytosol. Dephospho-CoA kinase (EC 2.7.1.24), encoded by k141_202_25.
- ATP + N Ribosylnicotinamide => ADP + H+ + NMN in the cytosol. Ribosylnicotinamide kinase (EC 2.7.1.22), no gene assigned.
- H+ + L-Threonine O-3-phosphate => D-1-Aminopropan-2-ol O-phosphate + CO2 in the cytosol. L threonine phosphate decarboxylase (EC 4.1.1.81), encoded by k141_198_81.
- S-Adenosyl-L-methionine + NADPH + L-Tyrosine => P-Cresol + 5'-Deoxyadenosine + Dehydroglycine + H+ + L-Methionine + NADP+ in the cytosol. Tyrosine lyase (EC 4.1.99.19), encoded by k141_1425_34.

Subsystem: Cofactor and Prosthetic Group Biosynthesis